TBhypo3180_SEED_model (celawson87/reverseEcology): Phenylalanine, tyrosine and tryptophan biosynthesis
Organism: an organism or community that the file does not name
12 reactions and 14 genes.
The model file names no subsystems; reactions are grouped by the subsystem or pathway that their identifiers have in BiGG, VMH, KEGG or MetaCyc, so a group may be only a fragment of its pathway.

1. Phosphoenolpyruvate:D-erythrose-4-phosphate, EC 2.5.1.54
   D-Erythrose4-phosphate + H2O + Phosphoenolpyruvate => DAHP + H+ + Phosphate  (cytosol_0)
   Genes: unknown genes and TBhypo3180_CDS_1038

2. L-arogenate:NAD+ oxidoreductase, EC 1.3.1.79
   Pretyrosine + NAD => CO2 + NADH + L-Tyrosine  (cytosol_0)
   Genes: TBhypo3180_CDS_736 or TBhypo3180_CDS_750

3. 1-(2-Carboxyphenylamino)-1-deoxy-D-ribulose-5-phosphate, EC 4.1.1.48
   H+ + 1-(2-carboxyphenylamino)-1-deoxyribulose 5-phosphate => Indoleglycerol phosphate + H2O + CO2  (cytosol_0)
   Genes: TBhypo3180_CDS_193

4. (1S,2R)-1-C-(indol-3-yl)glycerol 3-phosphate, EC 4.2.1.20
   Indoleglycerol phosphate <=> Glyceraldehyde3-phosphate + indol  (cytosol_0)
   Genes: TBhypo3180_CDS_196 and TBhypo3180_CDS_195

5. L-Serine hydro-lyase (adding indoleglycerol-phosphate), EC 4.2.1.20
   indol + L-Serine => L-Tryptophan + H2O  (cytosol_0)
   Genes: TBhypo3180_CDS_196 and TBhypo3180_CDS_195

6. Chorismate pyruvate-lyase (amino-accepting), EC 4.1.3.27
   NH3 + Chorismate => H+ + Pyruvate + H2O + Anthranilate  (cytosol_0)
   Genes: TBhypo3180_CDS_43 and (TBhypo3180_CDS_45 or TBhypo3180_CDS_44)

7. L-arogenate:NAD+ oxidoreductase, EC 1.3.1.79
   NADP + Pretyrosine => CO2 + L-Tyrosine + NADPH  (cytosol_0)
   Genes: TBhypo3180_CDS_736 or TBhypo3180_CDS_750

8. Phosphoenolpyruvate:3-phosphoshikimate, EC 2.5.1.19
   3-phosphoshikimate + Phosphoenolpyruvate <=> 5-O--1-Carboxyvinyl-3-phosphoshikimate + H+ + Phosphate  (cytosol_0)
   Genes: TBhypo3180_CDS_751

9. Chorismate pyruvate-lyase (amino-accepting), EC 4.1.3.27
   L-Glutamine + Chorismate => H+ + Pyruvate + L-Glutamate + Anthranilate  (cytosol_0)
   Genes: TBhypo3180_CDS_43 and (TBhypo3180_CDS_45 or TBhypo3180_CDS_44)

10. Chorismate pyruvatemutase, EC 5.4.99.5
   Chorismate => Prephenate  (cytosol_0)
   Genes: TBhypo3180_CDS_749 or TBhypo3180_CDS_737

11. Prephenate hydro-lyase (decarboxylating), EC 4.2.1.91
   Prephenate + H+ => H2O + CO2 + Phenylpyruvate  (cytosol_0)
   Genes: TBhypo3180_CDS_923

12. Shikimate:NADP+ 5-oxidoreductase, EC 1.1.1.25
   NADP + Shikimate <=> H+ + 3-Dehydroshikimate + NADPH  (cytosol_0)
   Genes: TBhypo3180_CDS_3

Genes: TBhypo3180_CDS_1038, TBhypo3180_CDS_736, TBhypo3180_CDS_750, TBhypo3180_CDS_196, TBhypo3180_CDS_195, TBhypo3180_CDS_193, TBhypo3180_CDS_923, TBhypo3180_CDS_43, TBhypo3180_CDS_45, TBhypo3180_CDS_44, TBhypo3180_CDS_751, TBhypo3180_CDS_749, TBhypo3180_CDS_737, TBhypo3180_CDS_3